One subsystem of Gut microbiome atlas model msp_1412, a genome-scale metabolic model of Prevotella disiens (metagenomic species pangenome msp_1412): 11 reactions.
The model file names no subsystems; reactions are grouped by the subsystem or pathway that their identifiers have in BiGG, VMH, KEGG or MetaCyc, so a group may be only a fragment of its pathway.

1. GTP 7,8-8,9-dihydrolase, EC 3.5.4.16
   H2O + GTP -> Formamidopyrimidine nucleoside triphosphate  (cytosol)

2. Formamidopyrimidine nucleoside triphosphate 7,8-8,9-dihydrolase, EC 3.5.4.16
   H2O + Formamidopyrimidine nucleoside triphosphate <-> Formate + H+ + 2,5-Diaminopyrimidine nucleoside triphosphate  (cytosol)

3. GTP 7,8-8,9-dihydrolase, EC 3.5.4.16, 6.-.-.-
   2,5-Diaminopyrimidine nucleoside triphosphate <-> 2,5-Diamino-6-(5'-triphosphoryl-3',4'-trihydroxy-2'-oxopentyl)- amino-4-oxopyrimidine  (cytosol)

4. 2-Amino-4-hydroxy-6-(erythro-1,2,3-trihydroxypropyl), EC 3.5.4.16
   2,5-Diamino-6-(5'-triphosphoryl-3',4'-trihydroxy-2'-oxopentyl)- amino-4-oxopyrimidine -> H2O + 7,8-Dihydroneopterin 3'-triphosphate  (cytosol)

5. 2-Amino-4-hydroxy-6-(erythro-1,2,3-trihydroxypropyl), EC 4.2.3.12
   7,8-Dihydroneopterin 3'-triphosphate <-> H+ + Triphosphate + 6-Pyruvoyltetrahydropterin  (cytosol)

6. 2-Amino-4-hydroxy-6-(erythro-1,2,3-trihydroxypropyl), EC 3.1.3.1
   3 H2O + 7,8-Dihydroneopterin 3'-triphosphate -> 3 Phosphate + 3 H+ + Dihydroneopterin  (cytosol)

7. chorismate:L-glutamine aminotransferase, EC 2.6.1.85
   L-Glutamine + Chorismate -> L-Glutamate + ADC  (cytosol)

8. Tetrahydrofolate:L-glutamate gamma-ligase (ADP-forming), EC 6.3.2.17
   ATP + L-Glutamate + Tetrahydrofolate -> ADP + Phosphate + H+ + THF-L-glutamate  (cytosol)

9. 7,8-dihydropteroate:L-glutamate ligase (ADP-forming), EC 6.3.2.12, 6.3.2.17
   ATP + L-Glutamate + Dihydropteroate -> ADP + Phosphate + H+ + Dihydrofolate  (cytosol)

10. 2-Amino-4-hydroxy-6-hydroxymethyl-7,8-dihydropteridine:4-, EC 2.5.1.15
   ABEE + 6-hydroxymethyl dihydropterin -> H2O + Dihydropteroate  (cytosol)

11. 2-Amino-4-hydroxy-6-hydroxymethyl-7,8-dihydropteridine-, EC 2.5.1.15
   ABEE + 2-Amino-4-hydroxy-6-hydroxymethyl-7-8-dihydropteridinediphosphate -> PPi + Dihydropteroate  (cytosol)

Subsystem: Folate biosynthesis